C5-BRANCHED DIBASIC ACID METABOLISM in an organism or community that the file does not name
Subsystem of reduced_model_ZeLa_P2_Bio145 (LewisLabUCSD/iCHO3K), a genome-scale metabolic model of an organism or community that the file does not name. It holds 8 reactions and 4 genes.

reaction | equation | compartment | EC | gene rule | PMID
ITCOAL1m: Itaconate--CoA ligase (GDP-forming), mitochondrial | coenzyme a + gtp c10h12n5o14p3 + itaconate c5h4o4 ⇌ phosphate + gdp c10h12n5o11p2 + itaconyl coa c26h35n7o19p3s | mitochondrion | 6.2.1.4 | Suclg1 and Suclg2 | -
CITMCOAHm: L-Citramalyl-CoA hydro-lyase, mitochondrial | h2o + itaconyl coa c26h35n7o19p3s ⇌ (3s)-citramalyl-coa(5-); 2-hydroxy-2-methyl-butanedioyl - coa | mitochondrion | 4.2.1.56 | Clybl | -
CITMCOALm: L-Citramalyl-CoA pyruvate-lyase | (3s)-citramalyl-coa(5-); 2-hydroxy-2-methyl-butanedioyl - coa → pyruvate + acetyl-coa | mitochondrion | 4.1.3.25 | Clybl | -
MGACONm: methylglutaconase, mitochondrial | (3s)-citramalyl-coa(5-); 2-hydroxy-2-methyl-butanedioyl - coa ⇌ h2o + mesaconyl-coa | mitochondrion | - | - | -
MECOALm: mesaconate--CoA ligase (ADP-forming), mitochondrial | coenzyme a + atp c10h12n5o13p3 + mesaconate;(e)-2-methyl-2-butenedioic acid ⇌ adp c10h12n5o10p2 + phosphate + mesaconyl-coa | mitochondrion | - | Suclg1 and Sucla2 | -
MECOAS1m: mesaconate--CoA ligase (GDP-forming) | coenzyme a + gtp c10h12n5o14p3 + mesaconate;(e)-2-methyl-2-butenedioic acid ⇌ phosphate + gdp c10h12n5o11p2 + mesaconyl-coa | mitochondrion | - | Suclg1 and Suclg2 | -
MESCOALm: Mesaconyl-CoA pyruvate-lyase | h2o + mesaconyl-coa → pyruvate + acetyl-coa | mitochondrion | - | - | -
ITCOALm: Itaconate--CoA ligase (ADP-forming), mitochondrial | coenzyme a + atp c10h12n5o13p3 + itaconate c5h4o4 ⇌ adp c10h12n5o10p2 + phosphate + itaconyl coa c26h35n7o19p3s | mitochondrion | 6.2.1.5 | Suclg1 and Sucla2 | -

Genes: Clybl, Suclg1, Suclg2, Sucla2